AGORA2 Leuconostoc pseudomesenteroides 4882: Glycolysis/gluconeogenesis
Organism: Leuconostoc pseudomesenteroides 4882
26 reactions and 21 genes.
Reactions are grouped by the subsystem they have in other AGORA2 strains.

1. 6-phospho-beta-glucosidase (6PHBG), EC 3.2.1.86
   H2O + Salicin 6-phosphate → 2-(Hydroxymethyl)phenol + D-Glucose 6-phosphate  (cytoplasm)
   Genes: Q5C_RS00980 or Q5C_RS07930

2. alpha-D-Glucose 6-phosphate ketol-isomerase (G6PI), EC 5.3.1.9
   D-Glucose 6-phosphate ⇌ beta-D-glucose 6-phosphate  (cytoplasm)
   Genes: Q5C_RS06995

3. beta-D-Glucose 6-phosphate ketol-isomerase (G6PI3), EC 5.3.1.9
   beta-D-glucose 6-phosphate ⇌ D-Fructose 6-phosphate  (cytoplasm)
   Genes: Q5C_RS06995

4. Phosphofructokinase (PFK), EC 2.7.1.11
   ATP + D-Fructose 6-phosphate → ADP + D-Fructose 1,6-bisphosphate + H+  (cytoplasm)

5. Fructose-Bisphosphate Aldolase (FBA), EC 4.1.2.13
   D-Fructose 1,6-bisphosphate ⇌ Dihydroxyacetone phosphate + Glyceraldehyde 3-phosphate  (cytoplasm)
   Genes: Q5C_RS06920

6. Triose-Phosphate Isomerase (TPI), EC 5.3.1.1
   Dihydroxyacetone phosphate ⇌ Glyceraldehyde 3-phosphate  (cytoplasm)
   Genes: Q5C_RS04980

7. Glyceraldehyde-3-Phosphate Dehydrogenase (GAPD), EC 1.2.1.12, 1.2.1.59
   Glyceraldehyde 3-phosphate + NAD+ + phosphate ⇌ 3-Phospho-D-glyceroyl phosphate + H+ + NADH  (cytoplasm)
   Genes: Q5C_RS06040

8. Phosphoglycerate Kinase (PGK), EC 2.7.2.3
   3-Phospho-D-glycerate + ATP ⇌ 3-Phospho-D-glyceroyl phosphate + ADP  (cytoplasm)
   Genes: Q5C_RS03190

9. Glucose-6-Phosphate Isomerase (PGI), EC 5.3.1.9
   D-Glucose 6-phosphate ⇌ D-Fructose 6-phosphate  (cytoplasm)
   Genes: Q5C_RS06995

10. phosphoglucomutase (PGMT2), EC 5.4.2.2
   beta D-Glucose 1-phosphate ⇌ beta-D-glucose 6-phosphate  (cytoplasm)
   Genes: Q5C_RS09360

11. Phosphoglucomutase (PGMT), EC 5.4.2.2, 5.4.2.5, 5.4.2.8
   D-Glucose 1-phosphate ⇌ D-Glucose 6-phosphate  (cytoplasm)
   Genes: Q5C_RS05630

12. Salicin 6 phosphate glucohydrolase (6PHBG2), EC 3.2.1.86
   H2O + Salicin 6-phosphate → 2-(Hydroxymethyl)phenol + beta-D-glucose 6-phosphate  (cytoplasm)
   Genes: Q5C_RS07930 or Q5C_RS00980

13. Arbutin 6-phosphate glucohydrolase (AB6PGH), EC 3.2.1.86
   Arbutin 6-phosphate + H2O → D-Glucose 6-phosphate + Hydroquinone  (cytoplasm)
   Genes: Q5C_RS07930 or Q5C_RS00980

14. Arbutin 6-phosphate glucohydrolase (AB6PGH2), EC 3.2.1.86
   Arbutin 6-phosphate + H2O → beta-D-glucose 6-phosphate + Hydroquinone  (cytoplasm)
   Genes: Q5C_RS00980 or Q5C_RS07930

15. Acetyl Coenzyme A Synthetase (ACS), EC 6.2.1.1
   Acetate + ATP + CoA → Acetyl-CoA + AMP + Diphosphate  (cytoplasm)

16. pyruvate dehydrogenase (dihydrolipoamide) reversible (PDHbr), EC 2.3.1.12
   S-Acetyldihydrolipoamide + CoA ⇌ Acetyl-CoA + dihydrolipoamide  (cytoplasm)
   Genes: Q5C_RS03090

17. pyruvate dehydrogenase (dihydrolipoamide dehydrogenase) (PDHc), EC 1.8.1.4
   dihydrolipoamide + NAD+ → H+ + lipoamide + NADH  (cytoplasm)
   Genes: Q5C_RS03095

18. alcohol dehydrogenase (ethanol) (ALCD2x), EC 1.1.1.1, 1.1.1.71
   Ethanol + NAD+ ⇌ Acetaldehyde + H+ + NADH  (cytoplasm)
   Genes: Q5C_RS03205 or Q5C_RS02885 or Q5C_RS02010

19. 6-phospho-beta-glucosidase (BGLA1), EC 3.2.1.86
   6-Phospho-beta-D-glucosyl-(1,4)-D-glucose + H2O → D-Glucose 6-phosphate + D-glucose  (cytoplasm)
   Genes: Q5C_RS00980 or Q5C_RS07930

20. aldose 1-epimerase (glucose), reversible (GALM1r), EC 5.1.3.3
   beta D-glucose ⇌ D-glucose  (cytoplasm)
   Genes: Q5C_RS00205 or Q5C_RS08450

21. Hexokinase (D-Glucose:ATP) (HEX1), EC 2.7.1.1, 2.7.1.2
   ATP + D-glucose → ADP + D-Glucose 6-phosphate + H+  (cytoplasm)
   Genes: Q5C_RS03875

22. Enolase (ENO), EC 4.2.1.11
   D-Glycerate 2-phosphate ⇌ H2O + Phosphoenolpyruvate  (cytoplasm)
   Genes: Q5C_RS04975

23. Pyruvate Kinase (PYK), EC 2.7.1.40
   ADP + H+ + Phosphoenolpyruvate → ATP + Pyruvate  (cytoplasm)
   Genes: Q5C_RS05320

24. L-Lactate Dehydrogenase (LDH_L), EC 1.1.1.27
   L-lactate + NAD+ ⇌ H+ + NADH + Pyruvate  (cytoplasm)
   Genes: Q5C_RS03595

25. ATPD-glucose 6-phosphotransferase (HEXb), EC 2.7.1.1
   ATP + beta D-glucose → ADP + beta-D-glucose 6-phosphate + H+  (cytoplasm)
   Genes: Q5C_RS03875

26. Phosphoglycerate Mutase (PGM), EC 5.4.2.1, 5.4.2.11, 5.4.2.12
   D-Glycerate 2-phosphate ⇌ 3-Phospho-D-glycerate  (cytoplasm)
   Genes: Q5C_RS04215